One subsystem of pair3_60-190GAP (csiro/PLUM), a genome-scale metabolic model of Pseudomonas aeruginosa PAO1: 6 reactions and 22 genes.
The model file names no subsystems; reactions are grouped by the subsystem or pathway that their identifiers have in BiGG, VMH, KEGG or MetaCyc, so a group may be only a fragment of its pathway.

reaction | equation | compartment | EC | gene rule | PMID
L-arginine transport via ABC system | L-Arginine [extracellular] + ATP [cytosol] + H2O [cytosol] => ADP [cytosol] + L-Arginine [cytosol] + H+ [cytosol] + Phosphate [cytosol] | several | 3.6.3.21 | (aotJ [PA0888] and aotM [PA0890] and aotP [PA0892] and aotQ [PA0889]) or (PA1256 and PA1257 and PA1258 and PA1260) or (PA5152 and PA5153 and PA5154 and PA5155) | -
L-asparagine transport via ABC system | L-Asparagine [extracellular] + ATP [cytosol] + H2O [cytosol] => ADP [cytosol] + L-Asparagine [cytosol] + H+ [cytosol] + Phosphate [cytosol] | several | - | PA3858 | -
L-lysine transport via ABC system | ATP [cytosol] + H2O [cytosol] + L-Lysine [extracellular] => ADP [cytosol] + H+ [cytosol] + L-Lysine [cytosol] + Phosphate [cytosol] | several | 3.6.3.21 | (PA1256 and PA1257 and PA1258 and PA1260) or ((PA1256 or PA5074) and PA1260 and PA1257 and PA1258) | -
nitrate transport via ABC system | ATP [cytosol] + H2O [cytosol] + Nitrate [extracellular] => ADP [cytosol] + H+ [cytosol] + Nitrate [cytosol] + Phosphate [cytosol] | several | - | PA2328 and PA2327 and PA2329 | -
L-Serine transport via ABC system | ATP [cytosol] + H2O [cytosol] + L-Serine [extracellular] => ADP [cytosol] + H+ [cytosol] + Phosphate [cytosol] + L-Serine [cytosol] | several | - | - | -
L-threonine transport via ABC system | ATP [cytosol] + H2O [cytosol] + L-Threonine [extracellular] => ADP [cytosol] + H+ [cytosol] + Phosphate [cytosol] + L-Threonine [cytosol] | several | - | braC [PA1074] and braD [PA1073] and braE [PA1072] and braF [PA1071] and braG [PA1070] | -

Subsystem: ATP-driven transport